Terpenoid backbone biosynthesis in Lactobacillus kalixensis DSM 16043
Subsystem of 1423763.3 (emmamglass/ProbioticsAndWomensHealth), a genome-scale metabolic model of Lactobacillus kalixensis DSM 16043. It holds 12 reactions and 9 genes.
The model file names no subsystems; reactions are grouped by the subsystem or pathway that their identifiers have in BiGG, VMH, KEGG or MetaCyc, so a group may be only a fragment of its pathway.
Gene identifiers with a prefix, such as lgl:AO203_09230, appear to be sequence matches in KEGG and can belong to other species.

1. Atp:(R)-5-Phosphomevalonate Phosphotransferase (rxn20592_c), EC 2.7.4.2
   5-phosphomevalonate + ATP + H+ <-> 5-diphosphomevalonate + ADP  (cytosol)
   Genes: lgl:AO203_09230

2. Atp:(R)-5-Diphosphomevalonate Carboxy-Lyase (Adding Atp; Isopentenyl-Diphosphate-Forming) (rxn00829_c), EC 4.1.1.33
   5-diphosphomevalonate + ATP -> Isopentenyldiphosphate + ADP + Phosphate + CO2  (cytosol)
   Genes: lamy:B1745_03425

3. Isopentenylpyrophosphate Isomerase (rxn19936_c), EC 5.3.3.2
   Isopentenyldiphosphate <-> DMAPP  (cytosol)
   Genes: lamy:B1745_03415

4. (2E,6E)-farnesyl diphosphate synthetase (rxn38135_c), EC 2.5.1.1
   Isopentenyldiphosphate + DMAPP -> PPi + H+ + Geranyldiphosphate  (cytosol)
   Genes: lamy:B1745_02635

5. (2E,6E)-farnesyl diphosphate synthase (rxn38104_c), EC 2.5.1.10
   Geranyldiphosphate + Isopentenyldiphosphate -> Farnesyldiphosphate + PPi + H+  (cytosol)
   Genes: lamy:B1745_02635

6. Trans,Trans-Farnesyl-Diphosphate:Isopentenyl-Diphosphate Farnesyltranstransferase (rxn38099_c), EC 2.5.1.29
   Isopentenyldiphosphate + Farnesyldiphosphate -> Geranylgeranyl diphosphate + PPi + H+  (cytosol)
   Genes: lamy:B1745_02635

7. Heppp Synthase (rxn29019_c), EC 2.5.1.30
   4 Isopentenyldiphosphate + Farnesyldiphosphate -> all-trans-Heptaprenyl diphosphate + 4 PPi + 4 H+  (cytosol)
   Genes: lhr:R0052_02705

8. Di-Trans,Poly-Cis-Decaprenyl-Diphosphate:Isopentenyl-Diphosphate (rxn32376_c), EC 2.5.1.31
   trans,trans,cis-Geranylgeranyl diphosphate + 7 Isopentenyldiphosphate -> Bactoprenyl diphosphate + 7 PPi + 7 H+  (cytosol)
   Genes: lamy:B1745_02935

9. (E)-4-hydroxy-3-methylbut-2-en-1-yl-diphosphate:oxidized ferredoxin (rxn32619_c), EC 1.17.7.1
   2-C-methyl-D-erythritol2-4-cyclodiphosphate + 2 H+ + 2 Reducedferredoxin <-> H2O + 1-Hydroxy-2-methyl-2-butenyl 4-diphosphate + 2 Oxidizedferredoxin  (cytosol)
   Genes: azz:DEW08_08080

10. (E)-4-hydroxy-3-methylbut-2-en-1-yl diphosphate reductase (rxn26481_c), EC 1.17.1.2
   1-Hydroxy-2-methyl-2-butenyl 4-diphosphate + NADH + H+ -> DMAPP + H2O + NAD  (cytosol)
   Genes: mtho:MOTHE_c13140

11. (E)-4-hydroxy-3-methylbut-2-en-1-yl diphosphate reductase (rxn19956_c), EC 1.17.1.2
   NADPH + H+ + 1-Hydroxy-2-methyl-2-butenyl 4-diphosphate -> NADP + Isopentenyldiphosphate + H2O  (cytosol)
   Genes: mtho:MOTHE_c13140

12. Hydroxymethylglutaryl-Coa Reductase (rxn37685_c), EC 1.1.1.88
   Mevalonic acid + 2 NAD + CoA <-> 2 NADH + 2 H+ + HMG-CoA  (cytosol)
   Genes: lamy:B1745_05020